CC (cumbof/muODE): Entner-Doudoroff pathway III (semi-phosphorylative)
Organism: an organism or community that the file does not name
14 reactions and 6 genes.

1. 2-phospho-D-glycerate hydro-lyase (phosphoenolpyruvate-forming) (rxn00459_c0), EC 4.2.1.11
   2-Phospho-D-glycerate <-> H2O + Phosphoenolpyruvate  (cytosol)

2. ATP:pyruvate 2-O-phosphotransferase (rxn00148_c0), EC 2.7.1.40
   H+ + ADP + Phosphoenolpyruvate -> Pyruvate + ATP  (cytosol)
   Genes: CP102277_1_1327

3. D-4-Hydroxy-2-oxoglutarate glyoxylate-lyase (rxn15044_c0), EC 4.1.1.112
   (2R)-2-hydroxy-4-oxopentanedioate <-> Pyruvate + Glyoxalate  (cytosol)
   Genes: CP102277_1_1229 or CP102277_1_1230

4. GTP:pyruvate 2-O-phosphotransferase (rxn00304_c0), EC 2.7.1.40
   H+ + Phosphoenolpyruvate + GDP -> Pyruvate + GTP  (cytosol)
   Genes: CP102277_1_1327

5. CTP:pyruvate 2-O-phosphotransferase (rxn00411_c0), EC 2.7.1.40
   H+ + Phosphoenolpyruvate + CDP -> Pyruvate + CTP  (cytosol)
   Genes: CP102277_1_1327

6. UTP:pyruvate 2-O-phosphotransferase (rxn00460_c0), EC 2.7.1.40
   H+ + UDP + Phosphoenolpyruvate -> Pyruvate + UTP  (cytosol)
   Genes: CP102277_1_1327

7. ITP:pyruvate 2-O-phosphotransferase (rxn00517_c0), EC 2.7.1.40
   H+ + Phosphoenolpyruvate + IDP -> Pyruvate + ITP  (cytosol)
   Genes: CP102277_1_1327

8. dATP:pyruvate 2-O-phosphotransferase (rxn00840_c0), EC 2.7.1.40
   H+ + Phosphoenolpyruvate + dADP -> Pyruvate + dATP  (cytosol)
   Genes: CP102277_1_1327

9. dGTP:pyruvate 2-O-phosphotransferase (rxn01354_c0), EC 2.7.1.40
   H+ + Phosphoenolpyruvate + dGDP -> Pyruvate + dGTP  (cytosol)
   Genes: CP102277_1_1327

10. NTP:pyruvate O2-phosphotransferase (rxn01667_c0), EC 2.7.1.40
   H+ + Phosphoenolpyruvate + NDP -> Pyruvate + NTP  (cytosol)
   Genes: CP102277_1_1327

11. D-glyceraldehyde 3-phosphate:NADP+ oxidoreductase (rxn00779_c0), EC 1.2.1.9
   H2O + NADP + Glyceraldehyde3-phosphate -> 2 H+ + NADPH + 3-Phosphoglycerate  (cytosol)
   Genes: CP102277_1_2266

12. 2-Phospho-D-glycerate 2,3-phosphomutase (rxn01106_c0), EC 5.4.2.12
   2-Phospho-D-glycerate <-> 3-Phosphoglycerate  (cytosol)
   Genes: CP102277_1_1323

13. D-gluconate hydro-lyase (2-dehydro-3-deoxy-D-gluconate-forming) (rxn01121_c0), EC 4.2.1.140, 4.2.1.39
   GLCN -> H2O + 2-keto-3-deoxygluconate  (cytosol)
   Genes: CP102277_1_1963

14. 3-Phospho-D-erythronate hydro-lyase (rxn02936_c0), EC 4.2.1.11
   3-Phospho-D-erythronate <-> H2O + Phosphoenol-4-deoxy-3-tetrulosonate  (cytosol)